PheL1_transposed_filled_constrained (YahyaFarooqi/AntiGEM): Fatty acid synthesis
Organism: Bacillus subtilis subsp. subtilis str. 168
7 reactions and 9 genes.
The model file names no subsystems; reactions are grouped by the subsystem or pathway that their identifiers have in BiGG, VMH, KEGG or MetaCyc, so a group may be only a fragment of its pathway.

1. B-ketoacyl synthetase (Iso-C14:0), EC 2.3.1.41
   14 H+ + Isobutyryl-CoA + 5 Malonyl CoA + 10 Nicotinamide adenine dinucleotide phosphate - reduced => 5 CO2 + 6 Coenzyme A + Fatty acid (Iso-C14:0) + 4 H2O + 10 Nicotinamide adenine dinucleotide phosphate  (cytosol)
   Genes: (fabD [BSU15900] and fabF [BSU11340] and fabG [BSU15910] and fabHA [BSU11330] and fabI [BSU11720] and ycsD [BSU04030]) or (fabD [BSU15900] and fabF [BSU11340] and fabG [BSU15910] and fabHB [BSU10170] and fabL [BSU08650] and fabZ [BSU36370])

2. B-ketoacyl synthetase (octadecanoate), EC 2.3.1.41
   Acetyl-CoA + 23 H+ + 8 Malonyl CoA + 16 Nicotinamide adenine dinucleotide phosphate - reduced => 8 CO2 + 9 Coenzyme A + 7 H2O + 16 Nicotinamide adenine dinucleotide phosphate + Octadecanoate (n-C18:0)  (cytosol)
   Genes: (fabD [BSU15900] and fabF [BSU11340] and fabG [BSU15910] and fabHA [BSU11330] and fabI [BSU11720] and ycsD [BSU04030]) or (fabD [BSU15900] and fabF [BSU11340] and fabG [BSU15910] and fabHB [BSU10170] and fabL [BSU08650] and fabZ [BSU36370])

3. B-ketoacyl synthetase (Iso-C15:0), EC 2.3.1.41
   14 H+ + Isovaleryl-CoA + 5 Malonyl CoA + 10 Nicotinamide adenine dinucleotide phosphate - reduced => 5 CO2 + 6 Coenzyme A + Fatty acid (Iso-C15:0) + 4 H2O + 10 Nicotinamide adenine dinucleotide phosphate  (cytosol)
   Genes: (fabD [BSU15900] and fabF [BSU11340] and fabG [BSU15910] and fabHB [BSU10170] and fabL [BSU08650] and fabZ [BSU36370]) or (fabD [BSU15900] and fabF [BSU11340] and fabG [BSU15910] and fabHA [BSU11330] and fabI [BSU11720] and ycsD [BSU04030])

4. B-ketoacyl synthetase (Anteiso-C15:0), EC 2.3.1.41
   2-Methylbutanoyl-CoA + 14 H+ + 5 Malonyl CoA + 10 Nicotinamide adenine dinucleotide phosphate - reduced => 5 CO2 + 6 Coenzyme A + Fatty acid (Anteiso-C15:0) + 4 H2O + 10 Nicotinamide adenine dinucleotide phosphate  (cytosol)
   Genes: (fabD [BSU15900] and fabF [BSU11340] and fabG [BSU15910] and fabHA [BSU11330] and fabI [BSU11720] and ycsD [BSU04030]) or (fabD [BSU15900] and fabF [BSU11340] and fabG [BSU15910] and fabHB [BSU10170] and fabL [BSU08650] and fabZ [BSU36370])

5. B-ketoacyl synthetase (Iso-C16:0), EC 2.3.1.41
   17 H+ + Isobutyryl-CoA + 6 Malonyl CoA + 12 Nicotinamide adenine dinucleotide phosphate - reduced => 6 CO2 + 7 Coenzyme A + Fatty acid (iso-C16:0) + 5 H2O + 12 Nicotinamide adenine dinucleotide phosphate  (cytosol)
   Genes: (fabD [BSU15900] and fabF [BSU11340] and fabG [BSU15910] and fabHA [BSU11330] and fabI [BSU11720] and ycsD [BSU04030]) or (fabD [BSU15900] and fabF [BSU11340] and fabG [BSU15910] and fabHB [BSU10170] and fabL [BSU08650] and fabZ [BSU36370])

6. B-ketoacyl synthetase (Iso-C17:0), EC 2.3.1.41
   17 H+ + Isovaleryl-CoA + 6 Malonyl CoA + 12 Nicotinamide adenine dinucleotide phosphate - reduced => 6 CO2 + 7 Coenzyme A + Fatty acid (Iso-C17:0) + 5 H2O + 12 Nicotinamide adenine dinucleotide phosphate  (cytosol)
   Genes: (fabD [BSU15900] and fabF [BSU11340] and fabG [BSU15910] and fabHA [BSU11330] and fabI [BSU11720] and ycsD [BSU04030]) or (fabD [BSU15900] and fabF [BSU11340] and fabG [BSU15910] and fabHB [BSU10170] and fabL [BSU08650] and fabZ [BSU36370])

7. B-ketoacyl synthetase (Anteiso-C17:0), EC 2.3.1.41
   2-Methylbutanoyl-CoA + 17 H+ + 6 Malonyl CoA + 12 Nicotinamide adenine dinucleotide phosphate - reduced => 6 CO2 + 7 Coenzyme A + Fatty acid (Anteiso-C17:0) + 5 H2O + 12 Nicotinamide adenine dinucleotide phosphate  (cytosol)
   Genes: (fabD [BSU15900] and fabF [BSU11340] and fabG [BSU15910] and fabI [BSU11720] and ycsD [BSU04030]) or (fabD [BSU15900] and fabF [BSU11340] and fabG [BSU15910] and fabHB [BSU10170] and fabL [BSU08650] and fabZ [BSU36370])